Path2Models BMID000000140453: beta-Alanine metabolism
Organism: Methanosarcina mazei (strain ATCC BAA-159 / DSM 3647 / Goe1 / Go1 / JCM 11833 / OCM 88)
5 reactions and 7 genes.
The model assigns no subsystems; reactions are grouped by the KEGG pathway of their KEGG reaction, so a group may be only a fragment of its pathway. Arrows are two-way because the pipeline did not curate directions.

- H2O + 5,6-dihydrouracil ⇌ H(+) + N-carbamoyl-beta-alaninate in the intracellular. 5,6-Dihydrouracil amidohydrolase (EC 3.5.2.2), encoded by MM_RS03920 or MM_RS11675 or MetaCyc_GCK2_770_MONOMER or MetaCyc_GCK2_2310_MONOMER. KEGG R02269.
- H2O + 4-ammoniobutanal + NAD(+) ⇌ 2 H(+) + NADH(2-) + 4-aminobutanoate in the intracellular. 4-aminobutanal:NAD+ 1-oxidoreductase (EC 1.2.1.-, 1.2.1.19, 1.2.1.3), encoded by MM_RS00260. KEGG R02549.
- H2O + 3-ammoniopropanal + NAD(+) ⇌ 2 H(+) + NADH(2-) + beta-alanine zwitterion in the intracellular. 3-aminopropanal:NAD+ oxidoreductase (EC 1.2.1.-, 1.2.1.19, 1.2.1.3, 1.2.1.5, 1.2.1.8), encoded by MM_RS00260. KEGG R00904.
- 3-oxopropanoate + L-glutamate ⇌ beta-alanine zwitterion + 2-oxoglutarate in the intracellular. beta-alanine:2-oxoglutarate aminotransferase (EC 2.6.1.19, 2.6.1.55), encoded by MM_RS00255 or MetaCyc_GCK2_47_MONOMER. KEGG R00908.
- 3-oxopropanoate + L-alanine zwitterion ⇌ beta-alanine zwitterion + pyruvate in the intracellular. L-Alanine:3-oxopropanoate aminotransferase (EC 2.6.1.18), encoded by MM_RS00255. KEGG R00907.

Genes: MM_RS03920, MM_RS11675, MetaCyc_GCK2_770_MONOMER, MetaCyc_GCK2_2310_MONOMER, MM_RS00260, MM_RS00255, MetaCyc_GCK2_47_MONOMER